One subsystem of AGORA2 Enterococcus faecalis S613, a genome-scale metabolic model of Enterococcus faecalis S613, version 2.01: 7 reactions and 13 genes.

1. 3, 4-Dihydroxyphenylethyleneglycol:NAD+ Oxidoreductase, EC 1.1.1.1
   3,4-Dihydroxymandelaldehyde + H+ + NADH <=> 3,4-Dihydroxyphenylethyleneglycol + NAD+  (cytosol)
   Genes: HMPREF9376_RS14010 or WP_002369360.1 or HMPREF9376_RS15020 or HMPREF9376_RS17915 or WP_002360997.1

2. 3-Hydroxy-L-Tyrosine Carboxy-Lyase, EC 4.1.1.28
   L-dopa + H+ => CO2 + Dopamine  (cytosol)
   Genes: 699185.3.2387.peg

3. prephenate dehydrogenase, EC 1.3.1.12
   NAD+ + Prephenate => 3-(4-hydroxyphenyl)pyruvate + CO2 + NADH  (cytosol)
   Genes: 699185.3.2664_15.peg

4. Tyrosine Transaminase, EC 2.6.1.1, 2.6.1.5, 2.6.1.57, 2.6.1.9
   2-Oxoglutarate + L-tyrosine <=> 3-(4-hydroxyphenyl)pyruvate + L-glutamate  (cytosol)
   Genes: 699185.3.1837_21.peg or 699185.3.1996_21.peg or 699185.3.664_21.peg

5. PrephenateNADP+ oxidoreductase(decarboxylating), EC 1.3.1.13
   NADP+ + Prephenate => 3-(4-hydroxyphenyl)pyruvate + CO2 + NADPH  (cytosol)
   Genes: HMPREF9376_RS17580 or WP_002369400.1

6. ATP:[protein]-L-tyrosine O-phosphotransferase (receptor-type)
   ATP + H+ + Protein tyrosine <=> Protein Tyrosine Phosphate + ADP  (cytosol)
   Genes: WP_002390430.1

7. L-Tyrosine Carboxy-Lyase, EC 4.1.1.25, 4.1.1.28
   H+ + L-tyrosine => CO2 + Tyramine  (cytosol)
   Genes: 699185.3.2387.peg

Subsystem: Tyrosine metabolism